One subsystem of AGORA2 Escherichia coli KTE116, a genome-scale metabolic model of Escherichia coli KTE116, version 2.01: 13 reactions and 20 genes.

reaction | equation | compartment | EC | gene rule | PMID
Alanine Racemase | L-alanine <-> D-alanine | cytosol | 5.1.1.1 | 1182708.3.374.peg or 1182708.3.2255.peg | -
D-alanine--D-alanine ligase (EC 6.3.2.4) | 2 D-alanine + ATP -> ADP + D-Alanyl-D-alanine + H+ + phosphate | cytosol | 6.3.2.4 | - | -
D-Amino acid dehydrogenase | D-alanine + FAD + H2O -> FADH2 + Ammonium + Pyruvate | cytosol | 1.4.99.1 | A1Y3_RS14230 or WP_001266908.1 | -
N-Acetyl-L-Aspartate Amidohydrolase | N-acetyl-L-aspartate(2-) + H2O -> Acetate + L-aspartate | cytosol | 3.5.1.15 | A1Y3_RS11480 | -
Argininosuccinate Synthase | L-aspartate + ATP + L-citrulline -> AMP + N(omega)-(L-Arginino)succinate + H+ + Diphosphate | cytosol | 6.3.4.5 | 1182708.3.4506_23.peg | -
Argininosuccinate Lyase | N(omega)-(L-Arginino)succinate <-> L-arginine + Fumarate | cytosol | 4.3.2.1 | 1182708.3.2149_25.peg or 1182708.3.282_26.peg | -
Asparagine Synthase (Glutamine-Hydrolysing) | L-aspartate + ATP + L-glutamine + H2O -> AMP + L-asparagine + L-glutamate + H+ + Diphosphate | cytosol | 6.3.5.4 | 1182708.3.1557_11.peg | -
L Aspartate ammonia ligase ADP forming | L-aspartate + ATP + Ammonium <-> ADP + L-asparagine + H+ + phosphate | cytosol | - | A1Y3_RS04475 | -
L-Asparagine Amidohydrolase / Cyanoamino Acid Metabolism / Nitrogen Metabolism Ec:3.5.1.1 Ec:3.5.1.38 | L-asparagine + H2O -> L-aspartate + Ammonium | cytosol | 3.5.1.38 | 1182708.3.2829_16.peg or 1182708.3.4185_15.peg | -
asparagine synthetase | L-aspartate + ATP + Ammonium -> AMP + L-asparagine + H+ + Diphosphate | cytosol | 6.3.1.1 | 1182708.3.5133.peg | -
L-aspartase | L-aspartate -> Fumarate + Ammonium | cytosol | 4.3.1.1 | WP_000069437.1 or A1Y3_RS22600 | -
Aspartate Transaminase | 2-Oxoglutarate + L-aspartate <-> L-glutamate + Oxaloacetate | cytosol | 2.6.1.1 | 1182708.3.1879.peg or 1182708.3.2456.peg or 1182708.3.3862.peg | -
threo-3-hydroxy-L-aspartate ammonia-lyase | threo-3-Hydroxy-L-aspartate <-> Ammonium + Oxaloacetate | cytosol | - | WP_000695027.1 or A1Y3_RS17235 | -

Genes: 1182708.3.374.peg, 1182708.3.2255.peg, 1182708.3.2149_25.peg, 1182708.3.282_26.peg, 1182708.3.4506_23.peg, 1182708.3.1557_11.peg, 1182708.3.5133.peg, A1Y3_RS04475, WP_000069437.1, A1Y3_RS22600, 1182708.3.1879.peg, 1182708.3.2456.peg, 1182708.3.3862.peg, A1Y3_RS14230, WP_001266908.1, A1Y3_RS11480, WP_000695027.1, A1Y3_RS17235, 1182708.3.2829_16.peg, 1182708.3.4185_15.peg

Subsystem: Alanine and aspartate metabolism